One subsystem of blankName (saracardoso/Metabolic_Models), a genome-scale metabolic model of Homo sapiens: 12 reactions.

- glycocholate + Beta-Glucans → Beta Glucan-Glycocholate Complex in the extracellular. Binding of Betaglucans with Glycocholate, no gene assigned. PMID 19119839, 19337540, 17251929. Closed in the default model.
- taurocholate + Beta-Glucans → Beta Glucan-Taurocholic Acid Complex in the extracellular. Binding of Betaglucans with Taurocholate, no gene assigned. PMID 19119839, 19337540, 17251929. Closed in the default model.
- Beta-Glucans + taurodeoxycholate → Beta Glucan-Taurodeoxycholic Acid Complex in the extracellular. Binding of Betaglucans with Taurodeoxycholate, no gene assigned. PMID 19119839, 19337540, 17251929. Closed in the default model.
- 3alpha,12alpha-dihydroxy-5beta-cholanate + Gums → Guar Gum-Deoxyxholic Acid Complex in the extracellular. Binding of Guar Gums with Deoxyxholic Acid, no gene assigned. PMID 21611850, 7825524. Closed in the default model.
- glycocholate + Gums → Guar Gum-Glycocholate Complex in the extracellular. Binding of Guar Gums with Glycocholate, no gene assigned. PMID 21611850, 7825524. Closed in the default model.
- taurocholate + Gums → Guar Gum-Taurocholic Acid Complex in the extracellular. Binding of Guar Gums with Taurocholate, no gene assigned. PMID 21611850, 7825524. Closed in the default model.
- H+ + 3alpha,12alpha-dihydroxy-5beta-cholanate + Pectin → Pectin-Deoxycholic Acid Complex in the extracellular. Binding of Pectins with Deoxycholic Acid, no gene assigned. PMID 16925468, 12537466, 9808647. Closed in the default model.
- glycocholate + H+ + Pectin → Pectin-Glycocholate Complex in the extracellular. Binding of Pectins with Glycocholate, no gene assigned. PMID 16925468, 12537466, 9808647. Closed in the default model.
- H+ + taurocholate + Pectin → Pectin-Taurocholic Acid Complex in the extracellular. Binding of Pectins with Taurocholate, no gene assigned. PMID 16925468, 12537466, 9808647. Closed in the default model.
- glycocholate + Psyllium → Psillium-Glycocholic Acid Complex in the extracellular. Binding of Psyllium with Glycocholate, no gene assigned. Closed in the default model.
- taurocholate + Psyllium → Psyllium-Taurocholic Acid Complex in the extracellular. Binding of Psyllium with Taurocholate, no gene assigned. Closed in the default model.
- taurodeoxycholate + Psyllium → Psyllium-Taurodeoxycholic Acid Complex in the extracellular. Binding of Psyllium with Taurodeoxycholate, no gene assigned. Closed in the default model.

Subsystem: Dietary fiber binding